workspaceFinalTests12thSep (franciscozorrilla/Chalmers-iGEM2018): Fatty acid biosynthesis (unsaturated)
Organism: an organism or community that the file does not name
32 reactions and 15 genes.

1. HMR_2305, EC 2.3.1.199
   malonyl-CoA + oleoyl-CoA → 3-oxo-11-cis-eicosenoyl-CoA + CO2 + CoA  (system)
   Genes: ELOVL5 or ELOVL1 or ELOVL4 or ELOVL3 or ELOVL7 or ELOVL6 or ELOVL2

2. HMR_2307, EC 1.1.1.330
   3-oxo-11-cis-eicosenoyl-CoA + H+ + NADPH → 3(S)-hydroxy-11-cis-eicosenoyl-CoA + NADP+  (system)
   Genes: HSD17B12

3. HMR_2309, EC 4.2.1.134
   3(S)-hydroxy-11-cis-eicosenoyl-CoA → H2O + trans,cis-2,11-eicosadienoyl-CoA  (system)
   Genes: HACD3 or HIGD2A or HACD1 or HACD4 or HACD2

4. HMR_2311, EC 1.3.1.93
   H+ + NADPH + trans,cis-2,11-eicosadienoyl-CoA → (11Z)-eicosenoyl-CoA + NADP+  (system)
   Genes: TECR or TECRL

5. HMR_2315, EC 2.3.1.199
   (11Z)-eicosenoyl-CoA + malonyl-CoA → 3-oxo-13cis-docosenoyl-CoA + CO2 + CoA  (system)
   Genes: ELOVL5 or ELOVL1 or ELOVL4 or ELOVL3 or ELOVL7 or ELOVL6 or ELOVL2

6. HMR_2317, EC 1.1.1.330
   3-oxo-13cis-docosenoyl-CoA + H+ + NADPH → 3(S)-hydroxy-13-cis-docosenoyl-CoA + NADP+  (system)
   Genes: HSD17B12

7. HMR_2319, EC 4.2.1.134
   3(S)-hydroxy-13-cis-docosenoyl-CoA → H2O + trans,cis-2,13-docosadienoyl-CoA  (system)
   Genes: HACD3 or HIGD2A or HACD1 or HACD4 or HACD2

8. HMR_2321, EC 1.3.1.93
   H+ + NADPH + trans,cis-2,13-docosadienoyl-CoA → (13Z)-docosenoyl-CoA + NADP+  (system)
   Genes: TECR or TECRL

9. HMR_2324, EC 2.3.1.199
   (13Z)-docosenoyl-CoA + malonyl-CoA → 3-oxo-cis-15-tetracosaenoyl-CoA + CO2 + CoA  (system)
   Genes: ELOVL5 or ELOVL1 or ELOVL4 or ELOVL3 or ELOVL7 or ELOVL6 or ELOVL2

10. HMR_2326, EC 1.1.1.330
   3-oxo-cis-15-tetracosaenoyl-CoA + H+ + NADPH → 3(S)-hydroxy-cis-15-tetracosaenoyl-CoA + NADP+  (system)
   Genes: HSD17B12

11. HMR_2328, EC 4.2.1.134
   3(S)-hydroxy-cis-15-tetracosaenoyl-CoA → H2O + trans,cis-2,15-tetracosadienoyl-CoA  (system)
   Genes: HACD3 or HIGD2A or HACD1 or HACD4 or HACD2

12. HMR_2330, EC 1.3.1.93
   H+ + NADPH + trans,cis-2,15-tetracosadienoyl-CoA → (15Z)-tetracosenoyl-CoA + NADP+  (system)
   Genes: TECR or TECRL

13. Very-Long-Chain 3-Oxoacyl Coenzyme A Synthase, EC 2.3.1.199
   (15Z)-tetracosenoyl-CoA + malonyl-CoA → 3-oxo-hexacosenoyl-CoA + CO2 + CoA  (system)
   Genes: ELOVL5 or ELOVL1 or ELOVL4 or ELOVL3 or ELOVL7 or ELOVL6 or ELOVL2

14. Very-Long-Chain 3-Oxoacyl Coenzyme A Reductase, EC 1.1.1.330
   3-oxo-hexacosenoyl-CoA + H+ + NADPH → 3(S)-hydroxy-hexacosenoyl-CoA + NADP+  (system)
   Genes: HSD17B12

15. Very-Long-Chain (3R)-3-Hydroxyacyl Coenzyme A Dehydratase, EC 4.2.1.134
   3(S)-hydroxy-hexacosenoyl-CoA → H2O + trans,cis-2,17-hexacosadienoyl-CoA  (system)
   Genes: HACD3 or HIGD2A or HACD1 or HACD4 or HACD2

16. Very-Long-Chain Enoyl Coenzyme A Reductase, EC 1.3.1.93
   H+ + NADPH + trans,cis-2,17-hexacosadienoyl-CoA → hexacosenoyl-CoA + NADP+  (system)
   Genes: TECR or TECRL

17. Very-Long-Chain 3-Oxoacyl Coenzyme A Synthase, EC 2.3.1.199
   cis-vaccenoyl-CoA + malonyl-CoA → 3-oxo-13-cis-eicosenoyl-CoA + CO2 + CoA  (system)
   Genes: ELOVL5 or ELOVL1 or ELOVL4 or ELOVL3 or ELOVL7 or ELOVL6 or ELOVL2

18. Very-Long-Chain 3-Oxoacyl Coenzyme A Reductase, EC 1.1.1.330
   3-oxo-13-cis-eicosenoyl-CoA + H+ + NADPH → 3(S)-hydroxy-13-cis-eicosenoyl-CoA + NADP+  (system)
   Genes: HSD17B12

19. Very-Long-Chain (3R)-3-Hydroxyacyl Coenzyme A Dehydratase, EC 4.2.1.134
   3(S)-hydroxy-13-cis-eicosenoyl-CoA → H2O + trans,cis-2,13-eicosadienoyl-CoA  (system)
   Genes: HACD3 or HIGD2A or HACD1 or HACD4 or HACD2

20. Very-Long-Chain Enoyl Coenzyme A Reductase, EC 1.3.1.93
   H+ + NADPH + trans,cis-2,13-eicosadienoyl-CoA → (13Z)-eicosenoyl-CoA + NADP+  (system)
   Genes: TECR or TECRL

21. Very-Long-Chain 3-Oxoacyl Coenzyme A Synthase, EC 2.3.1.199
   (7Z)-octadecenoyl-CoA + malonyl-CoA → 3-oxo-9-cis-eicosenoyl-CoA + CO2 + CoA  (system)
   Genes: ELOVL5 or ELOVL1 or ELOVL4 or ELOVL3 or ELOVL7 or ELOVL6 or ELOVL2

22. Very-Long-Chain 3-Oxoacyl Coenzyme A Reductase, EC 1.1.1.330
   3-oxo-9-cis-eicosenoyl-CoA + H+ + NADPH → 3(S)-hydroxy-9-cis-eicosenoyl-CoA + NADP+  (system)
   Genes: HSD17B12

23. Very-Long-Chain (3R)-3-Hydroxyacyl Coenzyme A Dehydratase, EC 4.2.1.134
   3(S)-hydroxy-9-cis-eicosenoyl-CoA → H2O + trans,cis-2,9-eicosadienoyl-CoA  (system)
   Genes: HACD3 or HIGD2A or HACD1 or HACD4 or HACD2

24. Very-Long-Chain Enoyl Coenzyme A Reductase, EC 1.3.1.93
   H+ + NADPH + trans,cis-2,9-eicosadienoyl-CoA → 9-eicosenoyl-CoA + NADP+  (system)
   Genes: TECR or TECRL

25. Very-Long-Chain 3-Oxoacyl Coenzyme A Synthase, EC 2.3.1.199
   9-eicosenoyl-CoA + malonyl-CoA → 3-oxo-11cis-docosenoyl-CoA + CO2 + CoA  (system)
   Genes: ELOVL5 or ELOVL1 or ELOVL4 or ELOVL3 or ELOVL7 or ELOVL6 or ELOVL2

26. Very-Long-Chain 3-Oxoacyl Coenzyme A Reductase, EC 1.1.1.330
   3-oxo-11cis-docosenoyl-CoA + H+ + NADPH → 3(S)-hydroxy-11-cis-docosenoyl-CoA + NADP+  (system)
   Genes: HSD17B12

27. Very-Long-Chain (3R)-3-Hydroxyacyl Coenzyme A Dehydratase, EC 4.2.1.134
   3(S)-hydroxy-11-cis-docosenoyl-CoA → H2O + trans,cis-2,11-docosadienoyl-CoA  (system)
   Genes: HACD3 or HIGD2A or HACD1 or HACD4 or HACD2

28. Very-Long-Chain Enoyl Coenzyme A Reductase, EC 1.3.1.93
   H+ + NADPH + trans,cis-2,11-docosadienoyl-CoA → (11Z)-docosenoyl-CoA + NADP+  (system)
   Genes: TECR or TECRL

29. Very-Long-Chain 3-Oxoacyl Coenzyme A Synthase, EC 2.3.1.199
   (6Z,9Z)-octadecadienoyl-CoA + malonyl-CoA → 3-oxo-eicosadienoyl-CoA + CO2 + CoA  (system)
   Genes: ELOVL5 or ELOVL1 or ELOVL4 or ELOVL3 or ELOVL7 or ELOVL6 or ELOVL2

30. Very-Long-Chain 3-Oxoacyl Coenzyme A Reductase, EC 1.1.1.330
   3-oxo-eicosadienoyl-CoA + H+ + NADPH → 3(S)-hydroxy-3-oxo-eicosadienoyl-CoA + NADP+  (system)
   Genes: HSD17B12

31. Very-Long-Chain (3R)-3-Hydroxyacyl Coenzyme A Dehydratase, EC 4.2.1.134
   3(S)-hydroxy-3-oxo-eicosadienoyl-CoA → H2O + trans,cis-2,8,11-eicosatrienoyl-CoA  (system)
   Genes: HACD3 or HIGD2A or HACD1 or HACD4 or HACD2

32. Very-Long-Chain Enoyl Coenzyme A Reductase, EC 1.3.1.93
   H+ + NADPH + trans,cis-2,8,11-eicosatrienoyl-CoA → (8Z,11Z)-eicosadienoyl-CoA + NADP+  (system)
   Genes: TECR or TECRL